One subsystem of AGORA2 Campylobacter jejuni subsp jejuni 51037, a genome-scale metabolic model of Campylobacter jejuni subsp jejuni 51037, version 2.01: 197 reactions.

reaction | equation | compartment | EC | gene rule | PMID
7-Aminoclonazepam diffusion extracellular to periplasm | 7-Aminoclonazepam [extracellular space] ⇌ 7-Aminoclonazepam [periplasm] | several | - | - | -
7-Aminoclonazepam transport, reversible, hypothetical reaction, periplasmatic | 7-Aminoclonazepam [periplasm] ⇌ 7-Aminoclonazepam [cytosol] | several | - | - | -
acetate diffusion extracellular to periplasm | Acetate [extracellular space] ⇌ Acetate [periplasm] | several | - | - | -
acetate transporter, periplasmatic | Acetate [periplasm] ⇌ Acetate [cytosol] | several | - | - | -
Adenine diffusion extracellular to periplasm | Adenine [extracellular space] ⇌ Adenine [periplasm] | several | - | - | -
2-Oxoglutarate diffusion extracellular to periplasm | 2-Oxoglutarate [extracellular space] ⇌ 2-Oxoglutarate [periplasm] | several | - | - | -
2-oxoglutarate reversible transport via symport, periplasmatic | 2-Oxoglutarate [periplasm] + H+ [periplasm] ⇌ 2-Oxoglutarate [cytosol] + H+ [cytosol] | several | - | - | -
L-alanyl-L-aspartate diffusion extracellular to periplasm | L-alanyl-L-aspartate [extracellular space] ⇌ L-alanyl-L-aspartate [periplasm] | several | - | - | -
L-alanyl-L-aspartate transport via ABC system, periplasmatic | L-alanyl-L-aspartate [periplasm] + ATP [cytosol] + H2O [cytosol] → ADP [cytosol] + L-alanyl-L-aspartate [cytosol] + H+ [cytosol] + phosphate [cytosol] | several | - | - | -
L-alanyl-L-glutamine diffusion extracellular to periplasm | L-alanyl-L-glutamine [extracellular space] ⇌ L-alanyl-L-glutamine [periplasm] | several | - | - | -
L-alanyl-L-glutamine transport via ABC system, periplasmatic | L-alanyl-L-glutamine [periplasm] + ATP [cytosol] + H2O [cytosol] → ADP [cytosol] + L-alanyl-L-glutamine [cytosol] + H+ [cytosol] + phosphate [cytosol] | several | - | - | -
L-alanyl-L-glutamate diffusion extracellular to periplasm | L-alanyl-L-glutamate [extracellular space] ⇌ L-alanyl-L-glutamate [periplasm] | several | - | - | -
L-alanyl-L-glutamate transport via ABC system, periplasmatic | L-alanyl-L-glutamate [periplasm] + ATP [cytosol] + H2O [cytosol] → ADP [cytosol] + L-alanyl-L-glutamate [cytosol] + H+ [cytosol] + phosphate [cytosol] | several | - | - | -
L-alanylglycine diffusion extracellular to periplasm | L-alanylglycine [extracellular space] ⇌ L-alanylglycine [periplasm] | several | - | - | -
L-alanylglycine transport via ABC system, periplasmatic | L-alanylglycine [periplasm] + ATP [cytosol] + H2O [cytosol] → ADP [cytosol] + L-alanylglycine [cytosol] + H+ [cytosol] + phosphate [cytosol] | several | - | - | -
L-alanyl-L-histidine diffusion extracellular to periplasm | L-alanyl-L-histidine [extracellular space] ⇌ L-alanyl-L-histidine [periplasm] | several | - | - | -
L-alanyl-L-histidine transport via ABC system, periplasmatic | L-alanyl-L-histidine [periplasm] + ATP [cytosol] + H2O [cytosol] → ADP [cytosol] + L-alanyl-L-histidine [cytosol] + H+ [cytosol] + phosphate [cytosol] | several | - | - | -
L-alanyl-L-leucine diffusion extracellular to periplasm | L-alanyl-L-leucine [extracellular space] ⇌ L-alanyl-L-leucine [periplasm] | several | - | - | -
L-alanyl-L-leucine transport via ABC system, periplasmatic | L-alanyl-L-leucine [periplasm] + ATP [cytosol] + H2O [cytosol] → ADP [cytosol] + L-alanyl-L-leucine [cytosol] + H+ [cytosol] + phosphate [cytosol] | several | - | - | -
L-alanyl-L-threonine diffusion extracellular to periplasm | L-alanyl-L-threonine [extracellular space] ⇌ L-alanyl-L-threonine [periplasm] | several | - | - | -
L-alanyl-L-threonine transport via ABC system, periplasmatic | L-alanyl-L-threonine [periplasm] + ATP [cytosol] + H2O [cytosol] → ADP [cytosol] + L-alanyl-L-threonine [cytosol] + H+ [cytosol] + phosphate [cytosol] | several | - | - | -
7-Amino Nitrozepam diffusion extracellular to periplasm | 7-Amino Nitrozepam [extracellular space] ⇌ 7-Amino Nitrozepam [periplasm] | several | - | - | -
7-Amino Nitrozepam transport, reversible, hypothetical reaction, periplasmatic | 7-Amino Nitrozepam [periplasm] ⇌ 7-Amino Nitrozepam [cytosol] | several | - | - | -
L-asparagine diffusion extracellular to periplasm | L-asparagine [extracellular space] ⇌ L-asparagine [periplasm] | several | - | - | -
L-asparagine reversible transport via proton symport, periplasmatic | L-asparagine [periplasm] + H+ [periplasm] ⇌ L-asparagine [cytosol] + H+ [cytosol] | several | - | - | -
arsenite diffusion extracellular to periplasm | arsenite [extracellular space] ⇌ arsenite [periplasm] | several | - | - | -
arsenite transport via diffusion, periplasmatic | arsenite [periplasm] ⇌ arsenite [cytosol] | several | - | - | -
arsenate diffusion extracellular to periplasm | arsenate [extracellular space] ⇌ arsenate [periplasm] | several | - | - | -
Arsenate transport via permease, periplasmatic | arsenate [periplasm] ⇌ arsenate [cytosol] | several | - | - | -
L-aspartate diffusion extracellular to periplasm | L-aspartate [extracellular space] ⇌ L-aspartate [periplasm] | several | - | - | -
L-asparate transport via proton symport (3 H), periplasmatic | L-aspartate [periplasm] + 3 H+ [periplasm] → L-aspartate [cytosol] + 3 H+ [cytosol] | several | - | - | -
L-aspartate transport in via proton symport, periplasmatic | L-aspartate [periplasm] + H+ [periplasm] → L-aspartate [cytosol] + H+ [cytosol] | several | - | - | -
Benzamide transport via proton symport, periplasm | Benzamide [periplasm] + H+ [periplasm] ⇌ Benzamide [cytosol] + H+ [cytosol] | several | - | - | -
beta-glucuronidase reaction product export Benzoate, periplasmatic | benzoate [cytosol] → benzoate [periplasm] | several | - | - | -
benzoate diffusion extracellular to periplasm | benzoate [extracellular space] ⇌ benzoate [periplasm] | several | - | - | -
chenodeoxycholate diffusion extracellular to periplasm | chenodeoxycholate [extracellular space] ⇌ chenodeoxycholate [periplasm] | several | - | - | -
calcium(2+) diffusion extracellular to periplasm | calcium(2+) [extracellular space] ⇌ calcium(2+) [periplasm] | several | 3.6.3.8 | - | -
Calcium transport via proton antiport, irreversible, periplasmatic | calcium(2+) [periplasm] + H+ [cytosol] → calcium(2+) [cytosol] + H+ [periplasm] | several | - | - | -
cadmium transport out via ABC system, periplasmatic | ATP [cytosol] + Cadmium [cytosol] + H2O [cytosol] → ADP [cytosol] + Cadmium [periplasm] + H+ [cytosol] + phosphate [cytosol] | several | - | - | -
cadmium transport out via antiport, reversible, periplasmatic | Cadmium [cytosol] + H+ [periplasm] + potassium [periplasm] ⇌ Cadmium [periplasm] + H+ [cytosol] + potassium [cytosol] | several | - | - | -
Cadmium diffusion extracellular to periplasm | Cadmium [extracellular space] ⇌ Cadmium [periplasm] | several | - | - | -
potassium transport via uniport reversible (facilitated diffusion), periplasmatic | potassium [periplasm] ⇌ potassium [cytosol] | several | - | - | -
potassium proton antiporter irreversible, periplasmatic | H+ [periplasm] + potassium [cytosol] → H+ [cytosol] + potassium [periplasm] | several | - | - | -
potassium diffusion extracellular to periplasm | potassium [extracellular space] ⇌ potassium [periplasm] | several | - | - | -
ZN2t4, periplasmatic | H+ [periplasm] + potassium [periplasm] + Zinc [cytosol] ⇌ H+ [cytosol] + potassium [cytosol] + Zinc [periplasm] | several | - | - | -
Zinc diffusion extracellular to periplasm | Zinc [extracellular space] ⇌ Zinc [periplasm] | several | - | - | -
zinc transport via ABC system, periplasmatic | ATP [cytosol] + H2O [cytosol] + Zinc [periplasm] → ADP [cytosol] + H+ [cytosol] + phosphate [cytosol] + Zinc [cytosol] | several | 3.6.3.5 | - | -
L-cysteinylglycine diffusion extracellular to periplasm | L-cysteinylglycine [extracellular space] ⇌ L-cysteinylglycine [periplasm] | several | - | - | -
L-cysteinylglycine transport via ABC system, periplasmatic | ATP [cytosol] + L-cysteinylglycine [periplasm] + H2O [cytosol] → ADP [cytosol] + L-cysteinylglycine [cytosol] + H+ [cytosol] + phosphate [cytosol] | several | - | - | -
Chloramphenicol diffusion extracellular to periplasm | Chloramphenicol [extracellular space] ⇌ Chloramphenicol [periplasm] | several | - | - | -
Chloramphenicol transport, reversible, hypothetical reaction, periplasmatic | Chloramphenicol [periplasm] ⇌ Chloramphenicol [cytosol] | several | - | - | -
Cholate diffusion extracellular to periplasm | Cholate [extracellular space] ⇌ Cholate [periplasm] | several | - | - | -
Citrate diffusion extracellular to periplasm | Citrate [extracellular space] ⇌ Citrate [periplasm] | several | - | - | -
citrate transport in via proton symport, periplasmatic | Citrate [periplasm] + H+ [periplasm] → Citrate [cytosol] + H+ [cytosol] | several | - | - | -
Chloride diffusion extracellular to periplasm | Chloride [extracellular space] ⇌ Chloride [periplasm] | several | - | - | -
Major Facilitator(MFS) TCDB:2.A.1.14.6, periplasmatic | Chloride [periplasm] ⇌ Chloride [cytosol] | several | - | - | -
carbon dioxide diffusion extracellular to periplasm | CO2 [extracellular space] ⇌ CO2 [periplasm] | several | - | - | -
CO2 Transporter via Diffusion, periplasmatic | CO2 [periplasm] ⇌ CO2 [cytosol] | several | - | - | -
Co2+ diffusion extracellular to periplasm | Co2+ [extracellular space] ⇌ Co2+ [periplasm] | several | - | - | -
cobalt transport in/out via permease (no H+), periplasmatic | Co2+ [cytosol] ⇌ Co2+ [periplasm] | several | - | - | -
Cu2+ diffusion extracellular to periplasm | Cu2+ [extracellular space] ⇌ Cu2+ [periplasm] | several | - | - | -
Copper transport via ABC system, periplasmatic | ATP [cytosol] + Cu2+ [periplasm] + H2O [cytosol] → ADP [cytosol] + Cu2+ [cytosol] + H+ [cytosol] + phosphate [cytosol] | several | - | - | -
Copper export via ATPase, periplasmatic | ATP [cytosol] + Cu2+ [cytosol] + H2O [cytosol] → ADP [cytosol] + Cu2+ [periplasm] + H+ [cytosol] + phosphate [cytosol] | several | - | - | -
L-cysteine diffusion extracellular to periplasm | L-cysteine [extracellular space] ⇌ L-cysteine [periplasm] | several | - | - | -
L-cysteine reversible transport via proton symport, periplasmatic | L-cysteine [periplasm] + H+ [periplasm] ⇌ L-cysteine [cytosol] + H+ [cytosol] | several | - | - | -
Clonazepam diffusion extracellular to periplasm | Clonazepam [extracellular space] ⇌ Clonazepam [periplasm] | several | - | - | -
Clonazepam transport, reversible, hypothetical reaction, periplasmatic | Clonazepam [periplasm] ⇌ Clonazepam [cytosol] | several | - | - | -
deoxycholic acid diffusion extracellular to periplasm | deoxycholic acid [extracellular space] ⇌ deoxycholic acid [periplasm] | several | - | - | -
glycochenodeoxycholate diffusion extracellular to periplasm | glycochenodeoxycholate [extracellular space] ⇌ glycochenodeoxycholate [periplasm] | several | - | - | -
Fe2+ diffusion extracellular to periplasm | Fe2+ [extracellular space] ⇌ Fe2+ [periplasm] | several | - | - | -
iron (II) transport via ABC system, periplasmatic | ATP [cytosol] + Fe2+ [periplasm] + H2O [cytosol] → ADP [cytosol] + Fe2+ [cytosol] + H+ [cytosol] + phosphate [cytosol] | several | - | - | -
Fe3+ diffusion extracellular to periplasm | Fe3+ [extracellular space] ⇌ Fe3+ [periplasm] | several | - | - | -
iron (III) transport via ABC system, periplasmatic | ATP [cytosol] + Fe3+ [periplasm] + H2O [cytosol] → ADP [cytosol] + Fe3+ [cytosol] + H+ [cytosol] + phosphate [cytosol] | several | 3.6.3.30 | - | -
Ferrichrome diffusion extracellular to periplasm | Ferrichrome [extracellular space] ⇌ Ferrichrome [periplasm] | several | - | - | -
Ferrichrome transport via ABC module, periplasmatic | ATP [cytosol] + Ferrichrome [periplasm] + H2O [cytosol] → ADP [cytosol] + Ferrichrome [cytosol] + H+ [cytosol] + phosphate [cytosol] | several | 3.6.3.34 | - | -
Fumarate diffusion extracellular to periplasm | Fumarate [extracellular space] ⇌ Fumarate [periplasm] | several | - | - | -
fumarate reversible transport via symport, periplasmatic | Fumarate [periplasm] + H+ [periplasm] ⇌ Fumarate [cytosol] + H+ [cytosol] | several | - | - | -
glycolaldehyde diffusion extracellular to periplasm | glycolaldehyde [extracellular space] ⇌ glycolaldehyde [periplasm] | several | - | - | -
Glycoaldehydye reversible transport, periplasmatic | glycolaldehyde [periplasm] ⇌ glycolaldehyde [cytosol] | several | - | - | -
Glycocholate diffusion extracellular to periplasm | glycocholate [extracellular space] ⇌ glycocholate [periplasm] | several | - | - | -
L-glutamate diffusion extracellular to periplasm | L-glutamate [extracellular space] ⇌ L-glutamate [periplasm] | several | - | - | -
Na+/glutamate symport (reversible), periplasmatic | L-glutamate [periplasm] + Sodium [periplasm] ⇌ L-glutamate [cytosol] + Sodium [cytosol] | several | - | - | -
Glycyl-L-asparagine diffusion extracellular to periplasm | Glycyl-L-asparagine [extracellular space] ⇌ Glycyl-L-asparagine [periplasm] | several | - | - | -
Glycyl-L-asparagine transport via ABC system, periplasmatic | ATP [cytosol] + Glycyl-L-asparagine [periplasm] + H2O [cytosol] → ADP [cytosol] + Glycyl-L-asparagine [cytosol] + H+ [cytosol] + phosphate [cytosol] | several | - | - | -
Glycyl-L-aspartate diffusion extracellular to periplasm | Glycyl-L-aspartate [extracellular space] ⇌ Glycyl-L-aspartate [periplasm] | several | - | - | -
Glycyl-L-aspartate transport via ABC system, periplasmatic | ATP [cytosol] + Glycyl-L-aspartate [periplasm] + H2O [cytosol] → ADP [cytosol] + Glycyl-L-aspartate [cytosol] + H+ [cytosol] + phosphate [cytosol] | several | - | - | -
Gly-Cys diffusion extracellular to periplasm | Gly-Cys [extracellular space] ⇌ Gly-Cys [periplasm] | several | - | - | -
Gly-Cys ABC transporter, periplasmatic | ATP [cytosol] + Gly-Cys [periplasm] + H2O [cytosol] → ADP [cytosol] + Gly-Cys [cytosol] + H+ [cytosol] + phosphate [cytosol] | several | - | - | -
Glycerol diffusion extracellular to periplasm | Glycerol [extracellular space] ⇌ Glycerol [periplasm] | several | - | - | -
Glycerol Transport via Channel, periplasmatic | Glycerol [cytosol] ⇌ Glycerol [periplasm] | several | - | - | -
Glycyl-L-glutamine diffusion extracellular to periplasm | Glycyl-L-glutamine [extracellular space] ⇌ Glycyl-L-glutamine [periplasm] | several | - | - | -
Glycyl-L-glutamine transport via ABC system, periplasmatic | ATP [cytosol] + Glycyl-L-glutamine [periplasm] + H2O [cytosol] → ADP [cytosol] + Glycyl-L-glutamine [cytosol] + H+ [cytosol] + phosphate [cytosol] | several | - | - | -
Glycyl-L-glutamate diffusion extracellular to periplasm | Glycyl-L-glutamate [extracellular space] ⇌ Glycyl-L-glutamate [periplasm] | several | - | - | -
Glycyl-L-glutamate transport via ABC system, periplasmatic | ATP [cytosol] + Glycyl-L-glutamate [periplasm] + H2O [cytosol] → ADP [cytosol] + Glycyl-L-glutamate [cytosol] + H+ [cytosol] + phosphate [cytosol] | several | - | - | -
Glycylleucine diffusion extracellular to periplasm | Glycylleucine [extracellular space] ⇌ Glycylleucine [periplasm] | several | - | - | -
Transport of Glycylleucine by the Apical Pept1 Amino Acid Transporters, periplasmatic | Glycylleucine [periplasm] + H+ [periplasm] → Glycylleucine [cytosol] + H+ [cytosol] | several | - | - | -
Glycyl-L-methionine diffusion extracellular to periplasm | Glycyl-L-methionine [extracellular space] ⇌ Glycyl-L-methionine [periplasm] | several | - | - | -
Glycyl-L-methionine transport via ABC system, periplasmatic | ATP [cytosol] + Glycyl-L-methionine [periplasm] + H2O [cytosol] → ADP [cytosol] + Glycyl-L-methionine [cytosol] + H+ [cytosol] + phosphate [cytosol] | several | - | - | -
Glycylphenylalanine diffusion extracellular to periplasm | Glycylphenylalanine [extracellular space] ⇌ Glycylphenylalanine [periplasm] | several | - | - | -
Glycyl-L-phenylalanine transport via ABC system, periplasmatic | ATP [cytosol] + Glycylphenylalanine [periplasm] + H2O [cytosol] → ADP [cytosol] + Glycylphenylalanine [cytosol] + H+ [cytosol] + phosphate [cytosol] | several | - | - | -
Glycylproline diffusion extracellular to periplasm | Glycylproline [extracellular space] ⇌ Glycylproline [periplasm] | several | - | - | -
Glycyl-L-proline transport via ABC system, periplasmatic | ATP [cytosol] + Glycylproline [periplasm] + H2O [cytosol] → ADP [cytosol] + Glycylproline [cytosol] + H+ [cytosol] + phosphate [cytosol] | several | - | - | -
Glycyl-L-tyrosine diffusion extracellular to periplasm | Glycyl-L-tyrosine [extracellular space] ⇌ Glycyl-L-tyrosine [periplasm] | several | - | - | -
Glycyl-L-tyrosine transport via ABC system, periplasmatic | ATP [cytosol] + Glycyl-L-tyrosine [periplasm] + H2O [cytosol] → ADP [cytosol] + Glycyl-L-tyrosine [cytosol] + H+ [cytosol] + phosphate [cytosol] | several | - | - | -
Glycine diffusion extracellular to periplasm | Glycine [extracellular space] ⇌ Glycine [periplasm] | several | - | - | -
Water diffusion extracellular to periplasm | H2O [extracellular space] ⇌ H2O [periplasm] | several | - | - | -
H2O Transport via Diffusion, periplasmatic | H2O [periplasm] ⇌ H2O [cytosol] | several | - | - | -
Mercury (Hg+2) ABC transporter, periplasmatic | ATP [cytosol] + H2O [cytosol] + Hg2+ [cytosol] → ADP [cytosol] + H+ [cytosol] + Hg2+ [periplasm] + phosphate [cytosol] | several | - | - | -
Hg2+ diffusion extracellular to periplasm | Hg2+ [extracellular space] ⇌ Hg2+ [periplasm] | several | - | - | -
proton diffusion extracellular to periplasm | H+ [extracellular space] ⇌ H+ [periplasm] | several | - | - | -
L-isoleucine diffusion extracellular to periplasm | L-isoleucine [extracellular space] ⇌ L-isoleucine [periplasm] | several | - | - | -
L-isoleucine transport via ABC system, periplasmatic | ATP [cytosol] + H2O [cytosol] + L-isoleucine [periplasm] → ADP [cytosol] + H+ [cytosol] + L-isoleucine [cytosol] + phosphate [cytosol] | several | - | - | -
D-lactate diffusion extracellular to periplasm | D-lactate [extracellular space] ⇌ D-lactate [periplasm] | several | - | - | -
D-Lactate Transport via Proton Symport, periplasmatic | H+ [periplasm] + D-lactate [periplasm] ⇌ H+ [cytosol] + D-lactate [cytosol] | several | - | - | -
L-lactate diffusion extracellular to periplasm | L-lactate [extracellular space] ⇌ L-lactate [periplasm] | several | - | - | -
L-Lactate Reversible Transport via Proton Symport, periplasmatic | H+ [periplasm] + L-lactate [periplasm] ⇌ H+ [cytosol] + L-lactate [cytosol] | several | - | - | -
L-leucine diffusion extracellular to periplasm | L-leucine [extracellular space] ⇌ L-leucine [periplasm] | several | - | - | -
L-leucine transport via ABC system, periplasmatic | ATP [cytosol] + H2O [cytosol] + L-leucine [periplasm] → ADP [cytosol] + H+ [cytosol] + L-leucine [cytosol] + phosphate [cytosol] | several | - | - | -
Glycodeoxycholic Acid diffusion extracellular to periplasm | Glycodeoxycholic Acid [extracellular space] ⇌ Glycodeoxycholic Acid [periplasm] | several | - | - | -
(S)-malate(2-) diffusion extracellular to periplasm | L-malate [extracellular space] ⇌ L-malate [periplasm] | several | - | - | -
na1[c]/malate symporter, periplasmatic | L-malate [periplasm] + Sodium [periplasm] ⇌ L-malate [cytosol] + Sodium [cytosol] | several | - | - | -
L-malate reversible transport via proton symport, periplasmatic | H+ [periplasm] + L-malate [periplasm] ⇌ H+ [cytosol] + L-malate [cytosol] | several | - | - | -
methanol diffusion extracellular to periplasm | methanol [extracellular space] ⇌ methanol [periplasm] | several | - | - | -
Methanol Diffusion, periplasmatic | methanol [periplasm] ⇌ methanol [cytosol] | several | - | - | -
L-methionyl-L-alanine diffusion extracellular to periplasm | L-methionyl-L-alanine [extracellular space] ⇌ L-methionyl-L-alanine [periplasm] | several | - | - | -
L-methionyl-L-alanine transport via ABC system, periplasmatic | ATP [cytosol] + H2O [cytosol] + L-methionyl-L-alanine [periplasm] → ADP [cytosol] + H+ [cytosol] + L-methionyl-L-alanine [cytosol] + phosphate [cytosol] | several | - | - | -
L-methionine-R-sulfoxide diffusion extracellular to periplasm | L-methionine-R-sulfoxide [extracellular space] ⇌ L-methionine-R-sulfoxide [periplasm] | several | - | - | -
L-methionine R-oxide transport via ABC system, periplasmatic | ATP [cytosol] + H2O [cytosol] + L-methionine-R-sulfoxide [periplasm] → ADP [cytosol] + H+ [cytosol] + L-methionine-R-sulfoxide [cytosol] + phosphate [cytosol] | several | - | - | -
L-Methionine Sulfoxide diffusion extracellular to periplasm | L-Methionine Sulfoxide [extracellular space] ⇌ L-Methionine Sulfoxide [periplasm] | several | - | - | -
L-methionine S-oxide transport via ABC system, periplasmatic | ATP [cytosol] + H2O [cytosol] + L-Methionine Sulfoxide [periplasm] → ADP [cytosol] + H+ [cytosol] + L-Methionine Sulfoxide [cytosol] + phosphate [cytosol] | several | - | - | -
D-Methionine diffusion extracellular to periplasm | D-Methionine [extracellular space] ⇌ D-Methionine [periplasm] | several | - | - | -
D-methionine transport via ABC system, periplasmatic | ATP [cytosol] + H2O [cytosol] + D-Methionine [periplasm] → ADP [cytosol] + H+ [cytosol] + D-Methionine [cytosol] + phosphate [cytosol] | several | - | - | -
L-methionine diffusion extracellular to periplasm | L-methionine [extracellular space] ⇌ L-methionine [periplasm] | several | - | - | -
L-methionine transport via ABC system, periplasmatic | ATP [cytosol] + H2O [cytosol] + L-methionine [periplasm] → ADP [cytosol] + H+ [cytosol] + L-methionine [cytosol] + phosphate [cytosol] | several | - | - | -
magnesium diffusion extracellular to periplasm | magnesium [extracellular space] ⇌ magnesium [periplasm] | several | - | - | -
magnesium transport via ABC system, periplasmatic | ATP [cytosol] + H2O [cytosol] + magnesium [periplasm] → ADP [cytosol] + H+ [cytosol] + magnesium [cytosol] + phosphate [cytosol] | several | - | - | -
magnesium transport in/out via permease (no H+), periplasmatic | magnesium [cytosol] ⇌ magnesium [periplasm] | several | - | - | -
Menaquinone Secretion/ Uptake (Menaquinone 8), periplasmatic | Menaquinone 8 [cytosol] ⇌ Menaquinone 8 [periplasm] | several | - | - | -
Menaquinone 8 diffusion extracellular to periplasm | Menaquinone 8 [extracellular space] ⇌ Menaquinone 8 [periplasm] | several | - | - | -
Mn2+ diffusion extracellular to periplasm | Mn2+ [extracellular space] ⇌ Mn2+ [periplasm] | several | - | - | -
manganese transport in via proton symport, periplasmatic | H+ [periplasm] + Mn2+ [periplasm] → H+ [cytosol] + Mn2+ [cytosol] | several | - | - | -
Sodium diffusion extracellular to periplasm | Sodium [extracellular space] ⇌ Sodium [periplasm] | several | - | - | -
Nicotinate diffusion extracellular to periplasm | Nicotinate [extracellular space] ⇌ Nicotinate [periplasm] | several | - | - | -
sodium transport out via proton antiport, periplasmatic | H+ [periplasm] + Sodium [cytosol] → H+ [cytosol] + Sodium [periplasm] | several | - | - | -
Nicotinamide transport by proton symport reversible, periplasmatic | H+ [cytosol] + Nicotinamide [cytosol] ⇌ H+ [periplasm] + Nicotinamide [periplasm] | several | - | - | -
Nicotinamide diffusion extracellular to periplasm | Nicotinamide [extracellular space] ⇌ Nicotinamide [periplasm] | several | - | - | -
Nitrosochloramphenicol diffusion extracellular to periplasm | Nitrosochloramphenicol [extracellular space] ⇌ Nitrosochloramphenicol [periplasm] | several | - | - | -
Nitrosochloramphenicol transport, reversible, hypothetical reaction, periplasmatic | Nitrosochloramphenicol [periplasm] ⇌ Nitrosochloramphenicol [cytosol] | several | - | - | -
Transport of Ammonium ion, periplasmatic | Ammonium [periplasm] ⇌ Ammonium [cytosol] | several | - | - | -
Ammonium diffusion extracellular to periplasm | Ammonium [extracellular space] ⇌ Ammonium [periplasm] | several | - | - | -
NMN diffusion extracellular to periplasm | NMN [extracellular space] ⇌ NMN [periplasm] | several | - | - | -
Nitrite diffusion extracellular to periplasm | Nitrite [extracellular space] ⇌ Nitrite [periplasm] | several | - | - | -
Nitrate diffusion extracellular to periplasm | Nitrate [extracellular space] ⇌ Nitrate [periplasm] | several | - | - | -
Nitrazepam, Benzalin, Neozepam diffusion extracellular to periplasm | Nitrazepam, Benzalin, Neozepam [extracellular space] ⇌ Nitrazepam, Benzalin, Neozepam [periplasm] | several | - | - | -
Nitrazepam transport, reversible, hypothetical reaction, periplasmatic | Nitrazepam, Benzalin, Neozepam [periplasm] ⇌ Nitrazepam, Benzalin, Neozepam [cytosol] | several | - | - | -
O2 transport in via diffusion, periplasmatic | O2 [periplasm] → O2 [cytosol] | several | - | - | -
O2 diffusion extracellular to periplasm | O2 [extracellular space] ⇌ O2 [periplasm] | several | - | - | -
Lead diffusion extracellular to periplasm | Lead [extracellular space] ⇌ Lead [periplasm] | several | - | - | -
Lead (Pb+2) ABC transporter, periplasmatic | ATP [cytosol] + H2O [cytosol] + Lead [cytosol] → ADP [cytosol] + H+ [cytosol] + Lead [periplasm] + phosphate [cytosol] | several | - | - | -
p-Cresol diffusion extracellular to periplasm | p-Cresol [extracellular space] ⇌ p-Cresol [periplasm] | several | - | - | -
p-cresol transport via proton symport, periplasmatic | H+ [periplasm] + p-Cresol [periplasm] ⇌ H+ [cytosol] + p-Cresol [cytosol] | several | - | - | -
Protoheme diffusion extracellular to periplasm | Protoheme [extracellular space] ⇌ Protoheme [periplasm] | several | - | - | -
Heme transport via ABC system, periplasmatic | ATP [cytosol] + H2O [cytosol] + Protoheme [periplasm] → ADP [cytosol] + H+ [cytosol] + Protoheme [cytosol] + phosphate [cytosol] | several | - | - | -
Pimelate diffusion extracellular to periplasm | Pimelate [extracellular space] ⇌ Pimelate [periplasm] | several | - | - | -
pimelate transport via diffusion, reversible, periplasmatic | Pimelate [periplasm] ⇌ Pimelate [cytosol] | several | - | - | -
phosphate transport via ABC system, periplasmatic | ATP [cytosol] + H2O [cytosol] + phosphate [periplasm] → ADP [cytosol] + H+ [cytosol] + 2 phosphate [cytosol] | several | - | - | -
Transport of Orthophosphate, periplasmatic | H+ [periplasm] + phosphate [periplasm] ⇌ H+ [cytosol] + phosphate [cytosol] | several | - | - | -
hydrogenphosphate diffusion extracellular to periplasm | phosphate [extracellular space] ⇌ phosphate [periplasm] | several | - | - | -
(R)-Pantothenate diffusion extracellular to periplasm | (R)-Pantothenate [extracellular space] ⇌ (R)-Pantothenate [periplasm] | several | - | - | -
Pantothenate sodium symporter, periplasmatic | Sodium [periplasm] + (R)-Pantothenate [periplasm] → Sodium [cytosol] + (R)-Pantothenate [cytosol] | several | - | - | -
Diphosphate export via proton symport, periplasmatic | H+ [cytosol] + Diphosphate [cytosol] → H+ [periplasm] + Diphosphate [periplasm] | several | - | - | -
Diphosphate diffusion extracellular to periplasm | Diphosphate [extracellular space] ⇌ Diphosphate [periplasm] | several | - | - | -
L-proline diffusion extracellular to periplasm | L-proline [extracellular space] ⇌ L-proline [periplasm] | several | - | - | -
L-Proline Reversible Transport via Proton Symport, periplasmatic | H+ [periplasm] + L-proline [periplasm] ⇌ H+ [cytosol] + L-proline [cytosol] | several | - | - | -
Na+/Proline-L Symporter, periplasmatic | Sodium [periplasm] + L-proline [periplasm] → Sodium [cytosol] + L-proline [cytosol] | several | - | - | -
pyruvate diffusion extracellular to periplasm | Pyruvate [extracellular space] ⇌ Pyruvate [periplasm] | several | - | - | -
Transport of Pyruvate Reversible via Proton Symport, periplasmatic | H+ [periplasm] + Pyruvate [periplasm] ⇌ H+ [cytosol] + Pyruvate [cytosol] | several | - | - | -
Riboflavin diffusion extracellular to periplasm | Riboflavin [extracellular space] ⇌ Riboflavin [periplasm] | several | - | - | -
riboflavin transport in via proton symport reversible, periplasmatic | H+ [periplasm] + Riboflavin [periplasm] ⇌ H+ [cytosol] + Riboflavin [cytosol] | several | - | - | -
L-serine diffusion extracellular to periplasm | L-serine [extracellular space] ⇌ L-serine [periplasm] | several | - | - | -
Major Facilitator (Mfs) Tcdb:2.A.18.8.1, periplasmatic | H+ [periplasm] + L-serine [periplasm] → H+ [cytosol] + L-serine [cytosol] | several | - | - | -
Major Facilitator (Mfs) Tcdb:2.A.1.44.1, periplasmatic | L-serine [periplasm] ⇌ L-serine [cytosol] | several | - | - | -
sulfate diffusion extracellular to periplasm | sulfate [extracellular space] ⇌ sulfate [periplasm] | several | - | - | -
sulfate transport in via proton symport, periplasmatic | H+ [periplasm] + sulfate [periplasm] ⇌ H+ [cytosol] + sulfate [cytosol] | several | - | - | -
Spermidine diffusion extracellular to periplasm | Spermidine [extracellular space] ⇌ Spermidine [periplasm] | several | - | - | -
spermidine transport via ABC system, periplasmatic | ATP [cytosol] + H2O [cytosol] + Spermidine [periplasm] → ADP [cytosol] + H+ [cytosol] + phosphate [cytosol] + Spermidine [cytosol] | several | 3.6.3.31 | - | -
Succinate diffusion extracellular to periplasm | Succinate [extracellular space] ⇌ Succinate [periplasm] | several | - | - | -
Succintate transport via proton symport (3 H), periplasmatic | 3 H+ [periplasm] + Succinate [periplasm] → 3 H+ [cytosol] + Succinate [cytosol] | several | - | - | -
succinate transport via proton symport, periplasmatic | H+ [periplasm] + Succinate [periplasm] ⇌ H+ [cytosol] + Succinate [cytosol] | several | - | - | -
Taurine diffusion extracellular to periplasm | Taurine [extracellular space] ⇌ Taurine [periplasm] | several | - | - | -
Taurocholate diffusion extracellular to periplasm | taurocholate [extracellular space] ⇌ taurocholate [periplasm] | several | - | - | -
taurochenodeoxycholate diffusion extracellular to periplasm | taurochenodeoxycholate [extracellular space] ⇌ taurochenodeoxycholate [periplasm] | several | - | - | -
Taurodeoxycholic acid diffusion extracellular to periplasm | Taurodeoxycholic acid [extracellular space] ⇌ Taurodeoxycholic acid [periplasm] | several | - | - | -
Thiamin diffusion extracellular to periplasm | Thiamin [extracellular space] ⇌ Thiamin [periplasm] | several | - | - | -
thiamine transport via ABC system, periplasmatic | ATP [cytosol] + H2O [cytosol] + Thiamin [periplasm] → ADP [cytosol] + H+ [cytosol] + phosphate [cytosol] + Thiamin [cytosol] | several | - | - | -
L-valine diffusion extracellular to periplasm | L-valine [extracellular space] ⇌ L-valine [periplasm] | several | - | - | -
L-valine transport via ABC system, periplasmatic | ATP [cytosol] + H2O [cytosol] + L-valine [periplasm] → ADP [cytosol] + H+ [cytosol] + phosphate [cytosol] + L-valine [cytosol] | several | - | - | -

Subsystem: Transport, periplasmatic